A KEGG organism pathway
Organism: Xanthomonas citri subsp. citri UI6 (Prokaryotes > Bacteria > other Gammaproteobacteria > Xanthomonas)
Projected from a reference pathway through KEGG orthologs, so not all of it need apply to this organism.

## Reaction sequence 1
1. beta-D-Glucose 6-phosphate => D-Glucono-1,5-lactone 6-phosphate. beta-D-Glucose 6-phosphate + NADP+ <=> D-Glucono-1,5-lactone 6-phosphate + NADPH + H+ (R02736, EC 1.1.1.363, 1.1.1.49). Catalysed by glucose-6-phosphate 1-dehydrogenase: J158_02219, J158_04212. Alternatively: beta-D-Glucose 6-phosphate + NAD+ <=> D-Glucono-1,5-lactone 6-phosphate + NADH + H+ (R10907, EC 1.1.1.363). Catalysed by glucose-6-phosphate 1-dehydrogenase: J158_02219, J158_04212.
2. D-Glucono-1,5-lactone 6-phosphate => 6-Phospho-D-gluconate. D-Glucono-1,5-lactone 6-phosphate + H2O <=> 6-Phospho-D-gluconate (R02035, EC 3.1.1.31). Catalysed by 6-phosphogluconolactonase: J158_02217.
3. 6-Phospho-D-gluconate => D-Ribulose 5-phosphate. 6-Phospho-D-gluconate + NADP+ <=> D-Ribulose 5-phosphate + CO2 + NADPH + H+ (R01528, EC 1.1.1.44). Catalysed by 6-phosphogluconate dehydrogenase: J158_00798. Alternatively: 6-Phospho-D-gluconate + NAD+ <=> D-Ribulose 5-phosphate + CO2 + NADH + H+ (R10221, EC 1.1.1.343). Catalysed by 6-phosphogluconate dehydrogenase: J158_00798.
4. D-Ribulose 5-phosphate <=> D-Xylulose 5-phosphate (R01529, EC 5.1.3.1). Catalysed by ribulose-phosphate 3-epimerase: J158_00593.
5. From the product of step 3: D-Ribulose 5-phosphate <=> D-Ribose 5-phosphate. D-Ribose 5-phosphate <=> D-Ribulose 5-phosphate (R01056, EC 5.3.1.6). Catalysed by ribose 5-phosphate isomerase A: J158_03575; ribose 5-phosphate isomerase B: J158_00284.
6. D-Ribose 5-phosphate + D-Xylulose 5-phosphate <=> Sedoheptulose 7-phosphate + D-Glyceraldehyde 3-phosphate. Sedoheptulose 7-phosphate + D-Glyceraldehyde 3-phosphate <=> D-Ribose 5-phosphate + D-Xylulose 5-phosphate (R01641, EC 2.2.1.1). Catalysed by transketolase: J158_03535.
7. Sedoheptulose 7-phosphate + D-Glyceraldehyde 3-phosphate <=> D-Erythrose 4-phosphate + D-Fructose 6-phosphate (R08575, EC 2.2.1.2). Catalysed by transaldolase: J158_01026.
8. D-Erythrose 4-phosphate + D-Xylulose 5-phosphate <=> D-Fructose 6-phosphate + D-Glyceraldehyde 3-phosphate. D-Fructose 6-phosphate + D-Glyceraldehyde 3-phosphate <=> D-Erythrose 4-phosphate + D-Xylulose 5-phosphate (R01067, EC 2.2.1.1). Catalysed by transketolase: J158_03535.
9. D-Fructose 6-phosphate <=> alpha-D-Glucose 6-phosphate. alpha-D-Glucose 6-phosphate <=> D-Fructose 6-phosphate (R13199, EC 5.3.1.9). Catalysed by glucose-6-phosphate isomerase: J158_01933.
10. alpha-D-Glucose 6-phosphate <=> beta-D-Glucose 6-phosphate (R02739, EC 5.3.1.9). Catalysed by glucose-6-phosphate isomerase: J158_01933.

## Reaction sequence 2
1. alpha-D-Glucose => alpha-D-Glucose 6-phosphate. ATP + alpha-D-Glucose <=> ADP + alpha-D-Glucose 6-phosphate (R01786, EC 2.7.1.2). Catalysed by glucokinase: J158_02218, J158_03235, J158_03281.
2. alpha-D-Glucose 6-phosphate <=> D-Fructose 6-phosphate. Reaction R13199 (J158_01933), as in step 9 of reaction sequence 1.
3. D-Fructose 6-phosphate => D-Fructose 1,6-bisphosphate. ATP + D-Fructose 6-phosphate <=> ADP + D-Fructose 1,6-bisphosphate (R00756, EC 2.7.1.11). Catalysed by ATP-dependent phosphofructokinase / diphosphate-dependent phosphofructokinase: J158_03600.
4. D-Fructose 1,6-bisphosphate <=> Glycerone phosphate + D-Glyceraldehyde 3-phosphate (R01068, EC 4.1.2.13). Catalysed by fructose-bisphosphate aldolase, class I: J158_03507.
5. Glycerone phosphate <=> D-Glyceraldehyde 3-phosphate. D-Glyceraldehyde 3-phosphate <=> Glycerone phosphate (R01015, EC 5.3.1.1). Catalysed by triosephosphate isomerase (TIM): J158_02874.
6. D-Glyceraldehyde 3-phosphate <=> 3-Phospho-D-glyceroyl phosphate. D-Glyceraldehyde 3-phosphate + Orthophosphate + NAD+ <=> 3-Phospho-D-glyceroyl phosphate + NADH + H+ (R01061, EC 1.2.1.12). Catalysed by glyceraldehyde 3-phosphate dehydrogenase (phosphorylating): J158_03515.
7. 3-Phospho-D-glyceroyl phosphate <=> 3-Phospho-D-glycerate. ATP + 3-Phospho-D-glycerate <=> ADP + 3-Phospho-D-glyceroyl phosphate (R01512, EC 2.7.2.3). Catalysed by phosphoglycerate kinase: J158_03510.
8. 3-Phospho-D-glycerate <=> 2-Phospho-D-glycerate. 2-Phospho-D-glycerate <=> 3-Phospho-D-glycerate (R01518, EC 5.4.2.11). Catalysed by 2,3-bisphosphoglycerate-dependent phosphoglycerate mutase: J158_03044.
9. 2-Phospho-D-glycerate <=> Phosphoenolpyruvate. 2-Phospho-D-glycerate <=> Phosphoenolpyruvate + H2O (R00658, EC 4.2.1.11). Catalysed by enolase 1/2/3: J158_01861.
10. Phosphoenolpyruvate => Pyruvate. ATP + Pyruvate <=> ADP + Phosphoenolpyruvate (R00200, EC 2.7.1.40). Catalysed by pyruvate kinase: J158_03508.

## Reaction sequence 3
1. Acetyl-CoA + Oxaloacetate <=> Citrate. Citrate + CoA <=> Acetyl-CoA + H2O + Oxaloacetate (R00351, EC 2.3.3.1, 2.3.3.5). Catalysed by citrate synthase: J158_03551; 2-methylcitrate synthase: J158_01269.
2. Citrate => Isocitrate. Citrate <=> cis-Aconitate + H2O (R01325, EC 4.2.1.3). Catalysed by aconitate hydratase 2 / 2-methylisocitrate dehydratase: J158_02029; aconitate hydratase A / 2-methylisocitrate dehydratase: J158_02026. Then: Isocitrate <=> cis-Aconitate + H2O (R01900, EC 4.2.1.3). Catalysed by aconitate hydratase 2 / 2-methylisocitrate dehydratase: J158_02029; aconitate hydratase A / 2-methylisocitrate dehydratase: J158_02026. Alternatively: Citrate <=> Isocitrate (R01324, EC 4.2.1.3). Catalysed by aconitate hydratase 2 / 2-methylisocitrate dehydratase: J158_02029; aconitate hydratase A / 2-methylisocitrate dehydratase: J158_02026.
3. Isocitrate => 2-Oxoglutarate. Isocitrate + NADP+ <=> Oxalosuccinate + NADPH + H+ (R01899, EC 1.1.1.42). Catalysed by isocitrate dehydrogenase: J158_03989. Then: Oxalosuccinate <=> 2-Oxoglutarate + CO2 (R00268, EC 1.1.1.42). Catalysed by isocitrate dehydrogenase: J158_03989. Alternatively: Isocitrate + NADP+ <=> 2-Oxoglutarate + CO2 + NADPH + H+ (R00267, EC 1.1.1.42). Catalysed by isocitrate dehydrogenase: J158_03989. Alternatively: Isocitrate + NAD+ <=> 2-Oxoglutarate + CO2 + NADH + H+ (R00709, EC 1.1.1.41). Catalysed by isocitrate dehydrogenase (NAD+): J158_01170.
4. 2-Oxoglutarate + Enzyme N6-(lipoyl)lysine => [Dihydrolipoyllysine-residue succinyltransferase] S-succinyldihydrolipoyllysine. 2-Oxoglutarate + Thiamin diphosphate <=> 3-Carboxy-1-hydroxypropyl-ThPP + CO2 (R00621, EC 1.2.4.2). Catalysed by 2-oxoglutarate dehydrogenase E1 component: J158_01683. Then: 3-Carboxy-1-hydroxypropyl-ThPP + Enzyme N6-(lipoyl)lysine <=> [Dihydrolipoyllysine-residue succinyltransferase] S-succinyldihydrolipoyllysine + Thiamin diphosphate (R03316, EC 1.2.4.2). Catalysed by 2-oxoglutarate dehydrogenase E1 component: J158_01683. Alternatively: 2-Oxoglutarate + Enzyme N6-(lipoyl)lysine <=> [Dihydrolipoyllysine-residue succinyltransferase] S-succinyldihydrolipoyllysine + CO2 (R01700, EC 1.2.4.2). Catalysed by 2-oxoglutarate dehydrogenase E1 component: J158_01683.
5. [Dihydrolipoyllysine-residue succinyltransferase] S-succinyldihydrolipoyllysine => Succinyl-CoA + Enzyme N6-(dihydrolipoyl)lysine. Succinyl-CoA + Enzyme N6-(dihydrolipoyl)lysine <=> CoA + [Dihydrolipoyllysine-residue succinyltransferase] S-succinyldihydrolipoyllysine (R02570, EC 2.3.1.61). Catalysed by 2-oxoglutarate dehydrogenase E2 component (dihydrolipoamide succinyltransferase): J158_01682.
6. Enzyme N6-(dihydrolipoyl)lysine => Enzyme N6-(lipoyl)lysine. Enzyme N6-(dihydrolipoyl)lysine + NAD+ <=> Enzyme N6-(lipoyl)lysine + NADH + H+ (R07618, EC 1.8.1.4). Catalysed by dihydrolipoyl dehydrogenase: J158_01681, J158_03820.
7. Succinyl-CoA <=> Succinate. ATP + Succinate + CoA <=> ADP + Orthophosphate + Succinyl-CoA (R00405, EC 6.2.1.5). Catalysed by succinyl-CoA synthetase alpha subunit: J158_03400; succinyl-CoA synthetase beta subunit: J158_03401.
8. Succinate <=> Fumarate. Quinone + Succinate <=> Hydroquinone + Fumarate (R02164, EC 1.3.5.1). Catalysed by succinate dehydrogenase flavoprotein subunit: J158_02225; succinate dehydrogenase iron-sulfur subunit: J158_02227; succinate dehydrogenase cytochrome b subunit: J158_02223; succinate dehydrogenase membrane anchor subunit: J158_02224.
9. Fumarate <=> (S)-Malate. (S)-Malate <=> Fumarate + H2O (R01082, EC 4.2.1.2). Catalysed by fumarate hydratase, class I: J158_01603; fumarate hydratase, class II: J158_01690.
10. (S)-Malate <=> Oxaloacetate. (S)-Malate + NAD+ <=> Oxaloacetate + NADH + H+ (R00342, EC 1.1.1.37). Catalysed by malate dehydrogenase: J158_01130.

## Reaction sequence 4
1. Oxaloacetate + Propanoyl-CoA <=> 2-Methylcitrate. 2-Methylcitrate + CoA <=> Propanoyl-CoA + Oxaloacetate + H2O (R00931, EC 2.3.3.5). Catalysed by 2-methylcitrate synthase: J158_01269.
2. 2-Methylcitrate => 2-Methyl-trans-aconitate. 2-Methylcitrate <=> 2-Methyl-trans-aconitate + H2O (R11263, EC 4.2.1.117). Catalysed by 2-methylcitrate dehydratase (2-methyl-trans-aconitate forming): J158_01270.
3. 2-Methyl-trans-aconitate <=> (Z)-But-2-ene-1,2,3-tricarboxylate (R11264, EC 5.3.3.-). Catalysed by 2-methylaconitate isomerase: J158_01273.
4. (Z)-But-2-ene-1,2,3-tricarboxylate <=> (2S,3R)-3-Hydroxybutane-1,2,3-tricarboxylate. (2S,3R)-3-Hydroxybutane-1,2,3-tricarboxylate <=> (Z)-But-2-ene-1,2,3-tricarboxylate + H2O (R04425, EC 4.2.1.99). Catalysed by aconitate hydratase 2 / 2-methylisocitrate dehydratase: J158_02029; aconitate hydratase A / 2-methylisocitrate dehydratase: J158_02026.
5. (2S,3R)-3-Hydroxybutane-1,2,3-tricarboxylate <=> Succinate. (2S,3R)-3-Hydroxybutane-1,2,3-tricarboxylate <=> Pyruvate + Succinate (R00409, EC 4.1.3.30). Catalysed by isocitrate/methylisocitrate lyase: J158_00373; methylisocitrate lyase: J158_01268.
6. Succinate <=> Fumarate. Reaction R02164 (J158_02225, J158_02227, J158_02223, J158_02224), as in step 8 of reaction sequence 3.
7. Fumarate <=> (S)-Malate. Reaction R01082 (J158_01603, J158_01690), as in step 9 of reaction sequence 3.
8. (S)-Malate <=> Oxaloacetate. Reaction R00342 (J158_01130), as in step 10 of reaction sequence 3.

## Reaction sequence 5
1. Acetyl-CoA + Oxaloacetate <=> Citrate. Reaction R00351 (J158_03551, J158_01269), as in step 1 of reaction sequence 3.
2. Citrate => cis-Aconitate. Reaction R01325 (J158_02029, J158_02026), as in step 2 of reaction sequence 3.
3. cis-Aconitate => Isocitrate. Reaction R01900 (J158_02029, J158_02026), as in step 2 of reaction sequence 3.
4. Isocitrate => Glyoxylate. Isocitrate <=> Succinate + Glyoxylate (R00479, EC 4.1.3.1). Catalysed by isocitrate/methylisocitrate lyase: J158_00373.
5. Acetyl-CoA + Glyoxylate <=> (S)-Malate. (S)-Malate + CoA <=> Acetyl-CoA + H2O + Glyoxylate (R00472, EC 2.3.3.9). Catalysed by malate synthase: J158_00372.
6. (S)-Malate <=> Oxaloacetate. Reaction R00342 (J158_01130), as in step 10 of reaction sequence 3.

## Reaction sequence 6
1. beta-D-Glucose 6-phosphate => D-Glucono-1,5-lactone 6-phosphate. Reaction R02736 (J158_02219, J158_04212), as in step 1 of reaction sequence 1.
2. D-Glucono-1,5-lactone 6-phosphate => 6-Phospho-D-gluconate. Reaction R02035 (J158_02217), as in step 2 of reaction sequence 1.
3. 6-Phospho-D-gluconate => 2-Dehydro-3-deoxy-6-phospho-D-gluconate. 6-Phospho-D-gluconate <=> 2-Dehydro-3-deoxy-6-phospho-D-gluconate + H2O (R02036, EC 4.2.1.12). Catalysed by phosphogluconate dehydratase: J158_02216.
4. 2-Dehydro-3-deoxy-6-phospho-D-gluconate <=> D-Glyceraldehyde 3-phosphate + Pyruvate (R05605, EC 4.1.2.14). Catalysed by 2-dehydro-3-deoxyphosphogluconate aldolase / (4S)-4-hydroxy-2-oxoglutarate aldolase: J158_02215.

## Reaction sequence 7
1. Glycine + Lipoylprotein <=> [Protein]-S8-aminomethyldihydrolipoyllysine + CO2 (R03425, EC 1.4.4.2). Catalysed by glycine cleavage system P protein (glycine dehydrogenase): J158_01350.
2. [Protein]-S8-aminomethyldihydrolipoyllysine + Tetrahydrofolate <=> Dihydrolipoylprotein + 5,10-Methylenetetrahydrofolate + Ammonia (R04125, EC 2.1.2.10). Catalysed by glycine cleavage system T protein (aminomethyltransferase): J158_03226.
3. Dihydrolipoylprotein => Lipoylprotein. Dihydrolipoylprotein + NAD+ <=> Lipoylprotein + NADH + H+ (R03815, EC 1.8.1.4). Catalysed by dihydrolipoyl dehydrogenase: J158_01681, J158_03820.
4. From the substrate of step 2: Glycine + Tetrahydrofolate => Ammonia + 5,10-Methylenetetrahydrofolate. Glycine + Tetrahydrofolate + NAD+ <=> 5,10-Methylenetetrahydrofolate + Ammonia + CO2 + NADH + H+ (R01221, EC 1.4.1.27). Catalysed by glycine cleavage system P protein (glycine dehydrogenase): J158_01350; dihydrolipoyl dehydrogenase: J158_01681, J158_03820; glycine cleavage system T protein (aminomethyltransferase): J158_03226; glycine cleavage system H protein: J158_03225.

## Reaction sequence 8 (genes listed for only part of it)
1. CO2 + D-Ribulose 1,5-bisphosphate => 3-Phospho-D-glycerate. Reaction R00024. No gene is listed for this step.
2. 3-Phospho-D-glycerate <=> 3-Phospho-D-glyceroyl phosphate. Reaction R01512 (J158_03510), as in step 7 of reaction sequence 2.
3. 3-Phospho-D-glyceroyl phosphate <=> D-Glyceraldehyde 3-phosphate. Reaction R01061 (J158_03515), as in step 6 of reaction sequence 2.
4. D-Glyceraldehyde 3-phosphate <=> Glycerone phosphate. Reaction R01015 (J158_02874), as in step 5 of reaction sequence 2.
5. D-Glyceraldehyde 3-phosphate + Glycerone phosphate <=> D-Fructose 1,6-bisphosphate. Reaction R01068 (J158_03507), as in step 4 of reaction sequence 2.
6. D-Fructose 1,6-bisphosphate => D-Fructose 6-phosphate. D-Fructose 1,6-bisphosphate + H2O <=> D-Fructose 6-phosphate + Orthophosphate (R00762, EC 3.1.3.11). Catalysed by fructose-1,6-bisphosphatase I: J158_00236.
7. D-Fructose 6-phosphate + D-Glyceraldehyde 3-phosphate <=> D-Erythrose 4-phosphate + D-Xylulose 5-phosphate. Reaction R01067 (J158_03535), as in step 8 of reaction sequence 1.
8. D-Erythrose 4-phosphate + Glycerone phosphate => Sedoheptulose 1,7-bisphosphate. Sedoheptulose 1,7-bisphosphate <=> Glycerone phosphate + D-Erythrose 4-phosphate (R01829, EC 4.1.2.13). Catalysed by fructose-bisphosphate aldolase, class I: J158_03507.
9. From the product of step 7: D-Erythrose 4-phosphate + D-Fructose 6-phosphate <=> Sedoheptulose 7-phosphate + D-Glyceraldehyde 3-phosphate. Reaction R08575 (J158_01026), as in step 7 of reaction sequence 1.
10. From the product of step 8: Sedoheptulose 1,7-bisphosphate => Sedoheptulose 7-phosphate. Reaction R01845. No gene is listed for this step.
11. Sedoheptulose 7-phosphate + D-Glyceraldehyde 3-phosphate <=> D-Ribose 5-phosphate + D-Xylulose 5-phosphate. Reaction R01641 (J158_03535), as in step 6 of reaction sequence 1.
12. D-Ribose 5-phosphate <=> D-Ribulose 5-phosphate. Reaction R01056 (J158_03575, J158_00284), as in step 5 of reaction sequence 1.
13. From the product of step 11: D-Xylulose 5-phosphate <=> D-Ribulose 5-phosphate. Reaction R01529 (J158_00593), as in step 4 of reaction sequence 1.
14. D-Ribulose 5-phosphate => D-Ribulose 1,5-bisphosphate. Reaction R01523. No gene is listed for this step.

## Reaction sequence 9 (genes listed for only part of it)
1. 3-Phospho-D-glycerate => 3-Phosphonooxypyruvate. 3-Phospho-D-glycerate + NAD+ <=> 3-Phosphonooxypyruvate + NADH + H+ (R01513, EC 1.1.1.95). Catalysed by D-3-phosphoglycerate dehydrogenase / 2-oxoglutarate reductase: J158_00133, J158_01988.
2. 3-Phosphonooxypyruvate => O-Phospho-L-serine. O-Phospho-L-serine + 2-Oxoglutarate <=> 3-Phosphonooxypyruvate + L-Glutamate (R04173, EC 2.6.1.52). Catalysed by phosphoserine aminotransferase: J158_01797.
3. O-Phospho-L-serine => L-Serine. Reaction R00582. No gene is listed for this step.

## Reaction sequence 10 (genes listed for only part of it)
1. Phosphoenolpyruvate => Oxaloacetate. Orthophosphate + Oxaloacetate <=> H2O + Phosphoenolpyruvate + CO2 (R00345, EC 4.1.1.31). Catalysed by phosphoenolpyruvate carboxylase: J158_00930.
2. Oxaloacetate <=> (S)-Malate. Reaction R00343. No gene is listed for this step.
3. (S)-Malate <=> Pyruvate + CO2. (S)-Malate + NADP+ <=> Pyruvate + CO2 + NADPH + H+ (R00216, EC 1.1.1.40). Catalysed by malate dehydrogenase (oxaloacetate-decarboxylating)(NADP+): J158_03633.
4. Pyruvate => Phosphoenolpyruvate. Reaction R00206. No gene is listed for this step.

## Further reactions
- Acetyl-CoA => Malonyl-CoA. ATP + Acetyl-CoA + HCO3- <=> ADP + Orthophosphate + Malonyl-CoA (R00742, EC 6.4.1.2). Catalysed by acetyl-CoA carboxylase, biotin carboxylase subunit: J158_00648; acetyl-CoA carboxylase carboxyl transferase subunit alpha: J158_01547; acetyl-CoA carboxylase carboxyl transferase subunit beta: J158_02882; acetyl-CoA carboxylase biotin carboxyl carrier protein: J158_00650.
- 3-Hydroxypropionyl-CoA => Propenoyl-CoA. 3-Hydroxypropionyl-CoA <=> Propenoyl-CoA + H2O (R03045, EC 4.2.1.17). Catalysed by 3-hydroxyacyl-CoA dehydrogenase / enoyl-CoA hydratase / 3-hydroxybutyryl-CoA epimerase: J158_01458.
- Crotonoyl-CoA <=> (S)-3-Hydroxybutanoyl-CoA. (S)-3-Hydroxybutanoyl-CoA <=> Crotonoyl-CoA + H2O (R03026, EC 4.2.1.150, 4.2.1.17). Catalysed by short-chain-enoyl-CoA hydratase: J158_01732; 3-hydroxyacyl-CoA dehydrogenase / enoyl-CoA hydratase / 3-hydroxybutyryl-CoA epimerase: J158_01458.
- (S)-3-Hydroxybutanoyl-CoA <=> Acetoacetyl-CoA. (S)-3-Hydroxybutanoyl-CoA + NAD+ <=> Acetoacetyl-CoA + NADH + H+ (R01975, EC 1.1.1.35). Catalysed by 3-hydroxyacyl-CoA dehydrogenase / enoyl-CoA hydratase / 3-hydroxybutyryl-CoA epimerase: J158_01458; 3-hydroxyacyl-CoA dehydrogenase: J158_02161.
- Acetoacetyl-CoA <=> Acetyl-CoA. 2 Acetyl-CoA <=> CoA + Acetoacetyl-CoA (R00238, EC 2.3.1.9). Catalysed by acetyl-CoA C-acetyltransferase: J158_00328, J158_01489.
- Pyruvate => Phosphoenolpyruvate. ATP + Pyruvate + H2O <=> AMP + Phosphoenolpyruvate + Orthophosphate (R00199, EC 2.7.9.2). Catalysed by pyruvate, water dikinase: J158_02189.
- Acetoacetyl-CoA <=> (R)-3-Hydroxybutanoyl-CoA. (R)-3-Hydroxybutanoyl-CoA + NADP+ <=> Acetoacetyl-CoA + NADPH + H+ (R01977, EC 1.1.1.36). Catalysed by acetoacetyl-CoA reductase: J158_02563, J158_03651.
- Hydrogen peroxide => Oxygen. 2 Hydrogen peroxide <=> Oxygen + 2 H2O (R00009, EC 1.11.1.6). Catalysed by catalase: J158_01347, J158_04121, J158_04161.
- Glycine => L-Serine. 5,10-Methylenetetrahydrofolate + Glycine + H2O <=> Tetrahydrofolate + L-Serine (R00945, EC 2.1.2.1). Catalysed by glycine hydroxymethyltransferase: J158_00863.
- Acetate => Acetyl-CoA. ATP + Acetate + CoA <=> AMP + Diphosphate + Acetyl-CoA (R00235, EC 6.2.1.1). Catalysed by acetyl-CoA synthetase: J158_04312.
- 10-Formyltetrahydrofolate => 5,10-Methenyltetrahydrofolate. 5,10-Methenyltetrahydrofolate + H2O <=> 10-Formyltetrahydrofolate + H+ (R01655, EC 3.5.4.9). Catalysed by methylenetetrahydrofolate dehydrogenase (NADP+) / methenyltetrahydrofolate cyclohydrolase: J158_02451.
- 5,10-Methenyltetrahydrofolate => 5,10-Methylenetetrahydrofolate. 5,10-Methylenetetrahydrofolate + NADP+ <=> 5,10-Methenyltetrahydrofolate + NADPH (R01220, EC 1.5.1.5). Catalysed by methylenetetrahydrofolate dehydrogenase (NADP+) / methenyltetrahydrofolate cyclohydrolase: J158_02451.
- 5,10-Methylenetetrahydrofolate => 5-Methyltetrahydrofolate. 5-Methyltetrahydrofolate + NAD+ <=> 5,10-Methylenetetrahydrofolate + NADH + H+ (R07168, EC 1.5.1.54). Catalysed by methylenetetrahydrofolate reductase (NADH): J158_00447, J158_00913.
- 3-Oxopropanoate => Acetyl-CoA. 3-Oxopropanoate + CoA + NAD+ <=> Acetyl-CoA + CO2 + NADH + H+ (R00705, EC 1.2.1.18, 1.2.1.27). Catalysed by malonate-semialdehyde dehydrogenase (acetylating) / methylmalonate-semialdehyde dehydrogenase: J158_01452.
- 3-Oxopropanoate => Acetyl-CoA. 3-Oxopropanoate + CoA + NADP+ <=> Acetyl-CoA + CO2 + NADPH + H+ (R00706, EC 1.2.1.18). Catalysed by malonate-semialdehyde dehydrogenase (acetylating) / methylmalonate-semialdehyde dehydrogenase: J158_01452.
- 2-Dehydro-3-deoxy-D-gluconate => 2-Dehydro-3-deoxy-6-phospho-D-gluconate. ATP + 2-Dehydro-3-deoxy-D-gluconate <=> ADP + 2-Dehydro-3-deoxy-6-phospho-D-gluconate (R01541, EC 2.7.1.45). Catalysed by 2-dehydro-3-deoxygluconokinase: J158_00256.
- O-Acetyl-L-serine + Hydrogen sulfide => L-Cysteine. O-Acetyl-L-serine + Hydrogen sulfide <=> L-Cysteine + Acetate (R00897, EC 2.5.1.47). Catalysed by cysteine synthase: J158_03504.
- D-Ribose 5-phosphate <=> 5-Phospho-alpha-D-ribose 1-diphosphate. ATP + D-Ribose 5-phosphate <=> AMP + 5-Phospho-alpha-D-ribose 1-diphosphate (R01049, EC 2.7.6.1). Catalysed by ribose-phosphate pyrophosphokinase: J158_01073.
- Pyruvate => Acetyl-CoA. Pyruvate + CoA + NAD+ <=> Acetyl-CoA + CO2 + NADH + H+ (R00209, EC 1.2.1.104). Catalysed by pyruvate dehydrogenase E1 component: J158_00695; dihydrolipoyl dehydrogenase: J158_01681, J158_03820; pyruvate dehydrogenase E2 component (dihydrolipoyllysine-residue acetyltransferase): J158_03822.
- Crotonoyl-CoA => Butanoyl-CoA. Butanoyl-CoA + NAD+ <=> Crotonoyl-CoA + NADH + H+ (R01171, EC 1.3.1.44). Catalysed by enoyl-[acyl-carrier protein] reductase / trans-2-enoyl-CoA reductase (NAD+): J158_00254.
- 2-Oxoglutarate => Succinyl-CoA. 2-Oxoglutarate + CoA + NAD+ <=> Succinyl-CoA + CO2 + NADH + H+ (R08549, EC 1.2.1.105). Catalysed by 2-oxoglutarate dehydrogenase E1 component: J158_01683; dihydrolipoyl dehydrogenase: J158_01681, J158_03820; 2-oxoglutarate dehydrogenase E2 component (dihydrolipoamide succinyltransferase): J158_01682.
- alpha-D-Glucose 6-phosphate <=> beta-D-Fructose 6-phosphate (R02740, EC 5.3.1.9). Catalysed by glucose-6-phosphate isomerase: J158_01933.
- L-Serine => Ammonia + Pyruvate. L-Serine <=> Pyruvate + Ammonia (R00220, EC 4.3.1.17, 4.3.1.19). Catalysed by L-serine dehydratase: J158_03201; threonine dehydratase: J158_00498, J158_03617.
- D-Gluconic acid => 6-Phospho-D-gluconate. ATP + D-Gluconic acid <=> ADP + 6-Phospho-D-gluconate (R01737, EC 2.7.1.12). Catalysed by gluconokinase: J158_04333.
- Formaldehyde => Formate. S-Formylglutathione + H2O <=> Formate + Glutathione (R00527, EC 3.1.2.12). Catalysed by S-formylglutathione hydrolase: J158_00856.
- Formaldehyde => Formate. Glutathione + Formaldehyde <=> S-(Hydroxymethyl)glutathione (R06982, EC 4.4.1.22). Catalysed by S-(hydroxymethyl)glutathione synthase: J158_00855.
- Formaldehyde => Formate. S-(Hydroxymethyl)glutathione + NAD+ <=> S-Formylglutathione + NADH + H+ (R06983, EC 1.1.1.284). Catalysed by S-(hydroxymethyl)glutathione dehydrogenase / alcohol dehydrogenase: J158_00770, J158_00854.
- D-Glucono-1,5-lactone => D-Gluconic acid. D-Glucono-1,5-lactone + H2O <=> D-Gluconic acid (R01519, EC 3.1.1.17). Catalysed by gluconolactonase: J158_00667, J158_04382.

Name of this pathway: Carbon metabolism - Xanthomonas citri subsp. citri UI6
KEGG pathway xcj01200
Class: Pathway map

Carbon metabolism is the most basic aspect of life. This map presents an overall view of central carbon metabolism, where the number of carbons is shown for each compound denoted by a circle, excluding a cofactor (CoA, CoM, THF, or THMPT) that is replaced by an asterisk. The map contains carbon utilization pathways of glycolysis (map00010), pentose phosphate pathway (map00030), and citrate cycle (map00020), and six known carbon fixation pathways (map00710 and map00720) as well as some pathways of methane metabolism (map00680). The six carbon fixation pathways are: (1) reductive pentose phosphate cycle (Calvin cycle) in plants and cyanobacteria that perform oxygenic photosynthesis, (2) reductive citrate cycle in photosynthetic green sulfur bacteria and some chemolithoautotrophs, (3) 3-hydroxypropionate bi-cycle in photosynthetic green nonsulfur bacteria, two variants of 4-hydroxybutyrate pathways in Crenarchaeota called (4) hydroxypropionate-hydroxybutyrate cycle and (5) dicarboxylate-hydroxybutyrate cycle, and (6) reductive acetyl-CoA pathway in methanogenic bacteria.

## Modules complete in this genome
- Citrate cycle, first carbon oxidation, oxaloacetate => 2-oxoglutarate (M00010)
- Citrate cycle, second carbon oxidation, 2-oxoglutarate => oxaloacetate (M00011)
- Glyoxylate cycle (M00012)
- Glycolysis, core module involving three-carbon compounds (M00002)
- Pentose phosphate pathway (Pentose phosphate cycle) (M00004)
- PRPP biosynthesis, ribose-5P => PRPP (M00005)
- Pentose phosphate pathway, oxidative phase, glucose-6P => ribulose-5P (M00006)
- Glycolysis (Embden-Meyerhof pathway), glucose => pyruvate (M00001)
- Pentose phosphate pathway, non-oxidative phase, fructose-6P => ribose-5P (M00007)
- Entner-Doudoroff pathway, glucose-6P => glyceraldehyde-3P + pyruvate (M00008)
- Citrate cycle (TCA cycle, Krebs cycle) (M00009)
- Glycine cleavage system (M00621)
- CAM (Crassulacean acid metabolism), dark (M00168)
- Pyruvate oxidation, pyruvate => acetyl-CoA (M00307)
- Methylcitrate cycle (M00982)
